# Cardiolipin Biosynthesis CL(i-14:0/i-16:0/i-24:0/i-21:0) (SMP0063276, PW064235)

Organism: Homo sapiens
Category: Disease

## Summary
Cardiolipin (CL) is an important component of the inner mitochondrial membrane where it constitutes about 20% of the total lipid composition. It is essential for the optimal function of numerous enzymes that are involved in mitochondrial energy metabolism. (Wikipedia) Cardiolipin biosynthesis occurs mainly in the mitochondria, but there also exists an alternative synthesis route for CDP-diacylglycerol that takes place in the endoplasmic reticulum. This second route may supplement this pathway. All membrane-localized enzymes are coloured dark green in the image. First, dihydroxyacetone phosphate (or glycerone phosphate) from glycolysis is used by the cytosolic enzyme glycerol-3-phosphate dehydrogenase [NAD(+)] to synthesize sn-glycerol 3-phosphate. Second, the mitochondrial outer membrane enzyme glycerol-3-phosphate acyltransferase esterifies an acyl-group to the sn-1 position of sn-glycerol 3-phosphate to form 1-acyl-sn-glycerol 3-phosphate (lysophosphatidic acid or LPA). Third, the enzyme 1-acyl-sn-glycerol-3-phosphate acyltransferase converts LPA into phosphatidic acid (PA or 1,2-diacyl-sn-glycerol 3-phosphate) by esterifying an acyl-group to the sn-2 position of the glycerol backbone. PA is then transferred to the inner mitochondrial membrane to continue cardiolipin synthesis. Fourth, magnesium-dependent phosphatidate cytidylyltransferase catalyzes the conversion of PA into CDP-diacylglycerol. Fifth, CDP-diacylglycerol--glycerol-3-phosphate 3-phosphatidyltransferase synthesizes phosphatidylglycerophosphate (PGP). Sixth, phosphatidylglycerophosphatase and protein-tyrosine phosphatase dephosphorylates PGP to form phosphatidylglycerol (PG). Last, cardiolipin synthase catalyzes the synthesis of cardiolipin by transferring a phosphatidyl group from a second CDP-diacylglycerol to PG. It requires a divalent metal cation cofactor. Newly synthesized cardiolipins undergo remodeling, a process carried out by the enzyme tafazzin. A mutated tafazzin gene disrupts this post-synthetic remodeling and causes Barth syndrome (BTHS), an X-linked human disease (PMID: 16973164). BTHS patients seem to lack acyl specificity and consequently, many potential cardiolipin species can exist (PMID: 16226238).

## Reactions and transport
1. NADH + Dihydroxyacetone phosphate + Hydrogen Ion => NAD + Glycerol 3-phosphate; catalyst: Glycerol-3-phosphate dehydrogenase [NAD(+)], cytoplasmic (GPD1)
2. Isotetradecanoyl-CoA + Glycerol 3-phosphate => Coenzyme A + LPA(i-14:0/0:0); catalyst: Glycerol-3-phosphate acyltransferase 1, mitochondrial (GPAM)
3. LPA(i-14:0/0:0) + Isohexadecanoyl-CoA => Coenzyme A + PA(i-14:0/i-16:0); catalyst: 1-acyl-sn-glycerol-3-phosphate acyltransferase epsilon (AGPAT5)
4. Cytidine triphosphate + PA(i-14:0/i-16:0) => CDP-DG(i-14:0/i-16:0) + Pyrophosphate; catalyst: Phosphatidate cytidylyltransferase 2 (CDS2); EC 2.7.7.41
5. CDP-DG(i-14:0/i-16:0) + Glycerol 3-phosphate => Cytidine monophosphate + PGP(i-14:0/i-16:0); catalyst: CDP-diacylglycerol--glycerol-3-phosphate 3-phosphatidyltransferase, mitochondrial (PGS1); EC 2.7.8.5
6. Water + PGP(i-14:0/i-16:0) => PG(i-14:0/i-16:0) + Phosphate; catalyst: Phosphatidylglycerophosphatase and protein-tyrosine phosphatase 1 (PTPMT1)
7. PG(i-14:0/i-16:0) + CDP-DG(i-24:0/i-21:0) => Cytidine monophosphate + CL(i-14:0/i-16:0/i-24:0/i-21:0); catalyst: Cardiolipin synthase (CRLS1)

## Linked pathways
Glycolysis via Dihydroxyacetone phosphate

## Proteins
Phosphatidate cytidylyltransferase 2 (CDS2, O95674); Cardiolipin synthase (CRLS1, Q9UJA2); CDP-diacylglycerol--glycerol-3-phosphate 3-phosphatidyltransferase, mitochondrial (PGS1, Q32NB8); Glycerol-3-phosphate acyltransferase 1, mitochondrial (GPAM, Q9HCL2); Glycerol-3-phosphate dehydrogenase [NAD(+)], cytoplasmic (GPD1, P21695); Phosphatidylglycerophosphatase and protein-tyrosine phosphatase 1 (PTPMT1, Q8WUK0); 1-acyl-sn-glycerol-3-phosphate acyltransferase epsilon (AGPAT5, Q9NUQ2)

## Metabolites
CDP-DG(i-14:0/i-16:0); CDP-DG(i-24:0/i-21:0); CL(i-14:0/i-16:0/i-24:0/i-21:0); Coenzyme A; Cytidine monophosphate; Cytidine triphosphate; Dihydroxyacetone phosphate; Glycerol 3-phosphate; Hydrogen Ion; Isohexadecanoyl-CoA; Isotetradecanoyl-CoA; LPA(i-14:0/0:0); NAD; NADH; PA(i-14:0/i-16:0); PG(i-14:0/i-16:0); PGP(i-14:0/i-16:0); Phosphate; Pyrophosphate; Water

## References
PMID 16678169, PMID 21173190, PMID 22409430, PMID 18238778, PMID 16460752, PMID 24549054, PMID 7772607, PMID 14702039, PMID 17974005